One subsystem of ecModel_batch (SysBioChalmers/EnzymeConstrained_humanModels), a genome-scale metabolic model of Homo sapiens: 7 reactions and 3 genes.

1. (No1)
   ATP [cytosol] + lipoic acid [cytosol] + 1.4172e-07 prot_Q9Y234 [extracellular] -> lipoyl-AMP [cytosol] + PPi [cytosol]
   Genes: LIPT1

2. (No1)
   apoA1 [cytosol] + lipoyl-AMP [cytosol] + 1.4172e-07 prot_Q9Y234 [extracellular] -> N6-(lipoyl)lysine [cytosol] + AMP [cytosol]
   Genes: LIPT1

3. (arm)
   2 H+ + octanoyl-[ACP] + 2 PAPS + 2 SAM -> pmet_HMR_6400  (cytosol)
   Genes: LIAS or LIPT2

4. (No1)
   pmet_HMR_6400 [cytosol] + 1.213e-06 prot_O43766 [extracellular] -> 2 5-deoxyadenosine [cytosol] + lipoyl-[ACP] [cytosol] + 2 methionine [cytosol] + 2 PAP [cytosol]
   Genes: LIAS

5. (No1)
   apoA1 [cytosol] + lipoyl-[ACP] [cytosol] + 0.0013889 prot_A6NK58 [extracellular] -> [ACP] [cytosol] + N6-(lipoyl)lysine [cytosol]
   Genes: LIPT2

6. (No2)
   pmet_HMR_6400 [cytosol] + 0.0013889 prot_A6NK58 [extracellular] -> 2 5-deoxyadenosine [cytosol] + lipoyl-[ACP] [cytosol] + 2 methionine [cytosol] + 2 PAP [cytosol]
   Genes: LIPT2

7. (No1)
   apoA1 [cytosol] + octanoyl-[ACP] [cytosol] + 0.0013889 prot_A6NK58 [extracellular] -> [ACP] [cytosol] + N6-(octanoyl)lysine [cytosol]
   Genes: LIPT2

Genes: LIPT1, LIAS, LIPT2

Subsystem: Lipoic acid metabolism